Reactions with no subsystem in an organism or community that the file does not name (part 2 of 34)
Subsystem of consensus_com (YunliEricHsieh/IMIC), a genome-scale metabolic model of an organism or community that the file does not name. It holds 8999 reactions and 2728 genes.

193. Glycine hydroxymethyltransferase, reversible
   5,6,7,8-Tetrahydrofolate + L-Serine => 5,10-Methylenetetrahydrofolate + Glycine + H2O  (c 2)
   Genes: PP4_53570

194. 3-methyl-2-oxobutanoate hydroxymethyltransferase
   5,10-Methylenetetrahydrofolate + 3-Methyl-2-oxobutanoate + H2O => 5,6,7,8-Tetrahydrofolate + 2-Dehydropantoate  (c 2)
   Genes: PP4_17090

195. Glycine Cleavage System
   5,6,7,8-Tetrahydrofolate + Glycine + NAD+ => NADH + 5,10-Methylenetetrahydrofolate + CO2 + Ammonium  (c 2)
   Genes: PP4_14490 or PP4_16840 or PP4_19640 or PP4_45150

196. Methylenetetrahydrofolate dehydrogenase (NADP)
   5,10-Methylenetetrahydrofolate + NADP+ => 5,10-Methenyltetrahydrofolate + NADPH  (c 2)
   Genes: PP4_04610

197. Methenyltetrahydrofolate cyclohydrolase
   5,10-Methenyltetrahydrofolate + H2O => H+ + 10-Formyltetrahydrofolate  (c 2)
   Genes: PP4_19950 or PP4_35230

198. Formyltetrahydrofolate deformylase
   10-Formyltetrahydrofolate + H2O => H+ + 5,6,7,8-Tetrahydrofolate + Formate  (c 2)

199. Sarcosine oxidase  tetrahydrofolate dependent
   5,6,7,8-Tetrahydrofolate + Sarcosine + O2 => 5,10-Methylenetetrahydrofolate + Glycine + Hydrogen peroxide  (c 2)
   Genes: PP4_41880

200. Methylenetetrahydrofolate dehydrogenase  NAD
   5,10-Methylenetetrahydrofolate + NAD+ => NADH + 5,10-Methenyltetrahydrofolate  (c 2)
   Genes: PP4_17010 or PP4_29020

201. Aminomethyltransferase; Tetrahydrofolate aminomethyltransferase
   5,10-Methenyltetrahydrofolate + H2O => H+ + 5-Formyltetrahydrofolate  (c 2)
   Genes: PP4_10270 or (PP4_05460 and PP4_11750) or (PP4_11750 and PP4_51320) or (PP4_11750 and PP4_52900)

202. Aminomethyltransferase; Tetrahydrofolate aminomethyltransferase
   H+ + 5-Formyltetrahydrofolate => 5,10-Methenyltetrahydrofolate + H2O  (c 2)
   Genes: PP4_32780

203. Methylenetetrahydrofolate dehydrogenase (NADP)
   5,10-Methenyltetrahydrofolate + NADPH => 5,10-Methylenetetrahydrofolate + NADP+  (c 2)
   Genes: PP4_17010 or PP4_29020

204. Thymidylate synthase
   5,10-Methylenetetrahydrofolate + DUMP => DTMP + 7,8-Dihydrofolate  (c 2)
   Genes: PP4_02980

205. DTMP kinase
   DTMP + ATP => DTDP + ADP  (c 2)
   Genes: PP4_17170 and PP4_17180

206. Nucleoside-diphosphate kinase (ATP:dTDP)
   DTDP + ATP => DTTP + ADP  (c 2)
   Genes: PP4_42050 or PP4_44260

207. Nucleoside triphosphate pyrophosphorylase (dttp)
   DTTP + H2O => H+ + Diphosphate + DTMP  (c 2)
   Genes: PP4_38790 or PP4_41110 or PP4_43720

208. 5'-nucleotidase (dTMP)
   DTMP + H2O => Thymidine + Phosphate  (c 2)
   Genes: PP4_41480

209. Thymidine kinase (ATP:thymidine)
   ATP + Thymidine => H+ + DTMP + ADP  (c 2)

210. TMDSf
   H+ + 5,6,7,8-Tetrahydrofolate + FMN-c0 + DTMP => 5,10-Methylenetetrahydrofolate + Reduced FMN + DUMP  (c 2)
   Genes: PP4_26080 or PP4_26090 or PP4_35980 and PP4_35730 or PP4_37140

211. Thymidylate synthase (FAD dependent)
   H+ + 5,10-Methylenetetrahydrofolate + DUMP + NADPH => 5,6,7,8-Tetrahydrofolate + DTMP + NADP+  (c 2)
   Genes: PP4_25630

212. 5,6,7,8-tetrahydrofolate:NAD+ oxidoreductase
   5,6,7,8-Tetrahydrofolate + NAD+ => H+ + NADH + 7,8-Dihydrofolate  (c 2)
   Genes: PP4_38370

213. Dihydrofolate reductase
   H+ + 7,8-Dihydrofolate + NADPH => 5,6,7,8-Tetrahydrofolate + NADP+  (c 2)
   Genes: PP4_38370

214. Tetrahydrofolate:L-glutamate gamma-ligase (ADP-forming)
   5,6,7,8-Tetrahydrofolate + ATP + L-Glutamate => H+ + THF-L-glutamate-c0 + ADP + Phosphate  (c 2)

215. Formate:tetrahydrofolate ligase (ADP-forming)
   5,6,7,8-Tetrahydrofolate + ATP + Formate => 10-Formyltetrahydrofolate + ADP + Phosphate  (c 2)
   Genes: PP4_34400

216. Phosphoribosylglycinamide formyltransferase
   10-Formyltetrahydrofolate + N1-(5-Phospho-D-ribosyl)glycinamide => H+ + N2-Formyl-N1-(5-phospho-D-ribosyl)glycinamide + 5,6,7,8-Tetrahydrofolate  (c 2)
   Genes: PP4_42540

217. R04326_c
   2 H+ + N2-Formyl-N1-(5-phospho-D-ribosyl)glycinamide + 5,6,7,8-Tetrahydrofolate => N1-(5-Phospho-D-ribosyl)glycinamide + 5,10-Methenyltetrahydrofolate + H2O  (c 2)
   Genes: PP4_49750

218. R04326_c
   N1-(5-Phospho-D-ribosyl)glycinamide + 5,10-Methenyltetrahydrofolate + H2O => 2 H+ + N2-Formyl-N1-(5-phospho-D-ribosyl)glycinamide + 5,6,7,8-Tetrahydrofolate  (c 2)
   Genes: PP4_20600

219. Phosphoribosylglycinamide formyltransferase
   H+ + N2-Formyl-N1-(5-phospho-D-ribosyl)glycinamide + 5,6,7,8-Tetrahydrofolate => 10-Formyltetrahydrofolate + N1-(5-Phospho-D-ribosyl)glycinamide  (c 2)
   Genes: PP4_53430

220. 10-Formyltetrahydrofolate:L-glutamate ligase (ADP-forming)
   10-Formyltetrahydrofolate + ATP + L-Glutamate => H+ + 10-Formyl-THF-L-glutamate-c0 + ADP + Phosphate  (c 2)
   Genes: PP4_53490

221. 10-Formyltetrahydrofolyl L-glutamate:L-glutamate gamma-ligase (ADP-forming)
   ATP + 10-Formyl-THF-L-glutamate-c0 + L-Glutamate => H+ + ADP + 10-Formyl-THF-polyglutamate-c0 + Phosphate  (c 2)
   Genes: PP4_40980

222. Methenyltetrahydrofolate cyclohydrolase
   H+ + 10-Formyltetrahydrofolate => 5,10-Methenyltetrahydrofolate + H2O  (c 2)
   Genes: PP4_19950 or PP4_35230

223. S-aminomethyldihydrolipoylprotein:(6S)-tetrahydrofolate aminomethyltransferase (ammonia-forming)
   5,6,7,8-Tetrahydrofolate + S-Aminomethyldihydrolipoylprotein-c0 => 5,10-Methylenetetrahydrofolate + Ammonium + Dihydrolipolprotein-c0  (c 2)
   Genes: PP4_06950 or PP4_22970

224. 5-methyltetrahydrofolate:NADP+ oxidoreductase
   H+ + 5,10-Methylenetetrahydrofolate + NADPH => 5-Methyltetrahydrofolate + NADP+  (c 2)
   Genes: PP4_42840

225. 5-Methyltetrahydrofolate:L-homocysteine S-methyltransferase
   5-Methyltetrahydrofolate + L-Homocysteine => 5,6,7,8-Tetrahydrofolate + L-Methionine  (c 2)

226. Phosphoribosylaminoimidazolecarboxamide formyltransferase
   5,6,7,8-Tetrahydrofolate + 5-Formamido-1-(5-phospho-D-ribosyl)imidazole-4-carboxamide => 10-Formyltetrahydrofolate + 5-Amino-1-(5-Phospho-D-ribosyl)imidazole-4-carboxamide  (c 2)
   Genes: PP4_53970

227. adenine phosphoribosyltransferase
   H+ + Diphosphate + 5-Amino-1-(5-Phospho-D-ribosyl)imidazole-4-carboxamide => 5-Phospho-alpha-D-ribose 1-diphosphate + C04051-c0  (c 2)
   Genes: PP4_27230 or PP4_48050 or PP4_51840

228. Adenine phosphoribosyltransferase
   5-Phospho-alpha-D-ribose 1-diphosphate + Adenine => Diphosphate + AMP  (c 2)
   Genes: PP4_08150 and PP4_08160

229. Anthranilate phosphoribosyltransferase
   5-Phospho-alpha-D-ribose 1-diphosphate + Anthranilate => Diphosphate + N-(5-Phospho-D-ribosyl)anthranilate  (c 2)
   Genes: PP4_04500 and PP4_04520

230. Phosphoribosylanthranilate isomerase (irreversible)
   N-(5-Phospho-D-ribosyl)anthranilate => 1-(2-Carboxyphenylamino)-1-deoxy-D-ribulose 5-phosphate  (c 2)

231. Indole-3-glycerol-phosphate synthase
   H+ + 1-(2-Carboxyphenylamino)-1-deoxy-D-ribulose 5-phosphate => CO2 + C'-(3-Indolyl)-glycerol 3-phosphate + H2O  (c 2)
   Genes: PP4_07440

232. Tryptophan synthase (indoleglycerol phosphate)
   C'-(3-Indolyl)-glycerol 3-phosphate => Indole + Glyceraldehyde 3-phosphate  (c 2)
   Genes: PP4_50890 or PP4_50900

233. Tryptophan synthase (indole)
   Indole + L-Serine => L-Tryptophan + H2O  (c 2)
   Genes: PP4_00740 and PP4_00750

234. L-Tryptophan decarboxy-lyase
   H+ + L-Tryptophan => CO2 + Tryptamine cytosol  (c 2)
   Genes: PP4_16160

235. Tryptamine:oxygen oxidoreductase(deaminating)(flavin-containing)
   O2 + Tryptamine cytosol + H2O => Indole 3 acetaldehyde + Ammonium + Hydrogen peroxide  (c 2)
   Genes: PP4_26470

236. Aldehyde dehydrogenase (indole-3-acetaldehyde, NAD)
   Indole 3 acetaldehyde + NAD+ + H2O => 2 H+ + NADH + Indole 3 acetate  (c 2)
   Genes: PP4_21770

237. Aldehyde dehydrogenase  indole 3 acetaldehyde  NADP
   NADP+ + Indole 3 acetaldehyde + H2O => 2 H+ + Indole 3 acetate + NADPH  (c 2)
   Genes: PP4_06170 or PP4_12200 or PP4_20800 or PP4_21020 or PP4_21770 or PP4_31370 or PP4_31410 or PP4_32550 or PP4_45650 or PP4_48050

238. indole-3-ethanol:NADP+ oxidoreductase
   H+ + Indole 3 acetaldehyde + NADPH => Tryptophol-c0 + NADP+  (c 2)
   Genes: PP4_27600

239. indole-3-ethanol:NADP+ oxidoreductase
   Tryptophol-c0 + NADP+ => H+ + Indole 3 acetaldehyde + NADPH  (c 2)
   Genes: PP4_27600

240. L-Tryptophan:2-oxoglutarate aminotransferase
   2-Oxoglutarate + L-Tryptophan => Indolepyruvate-c0 + L-Glutamate  (c 2)
   Genes: PP4_40020

241. 3-(indol-3-yl)pyruvate carboxy-lyase [(2-indol-3-yl)acetaldehyde-forming]
   H+ + Indolepyruvate-c0 => CO2 + Indole 3 acetaldehyde  (c 2)
   Genes: PP4_20330

242. L-Tryptophan:2-oxoglutarate aminotransferase
   Indolepyruvate-c0 + L-Glutamate => 2-Oxoglutarate + L-Tryptophan  (c 2)

243. Acetylornithine transaminase
   2-Oxoglutarate + N2-Acetyl-L-ornithine => N-Acetyl-L-glutamate 5-semialdehyde + L-Glutamate  (c 2)
   Genes: PP4_01530

244. Acetylornithine transaminase
   N-Acetyl-L-glutamate 5-semialdehyde + L-Glutamate => 2-Oxoglutarate + N2-Acetyl-L-ornithine  (c 2)
   Genes: PP4_01530

245. 2-Oxogluterate dehydrogenase
   2-Oxoglutarate + CoA + NAD+ => NADH + Succinyl-CoA + CO2  (c 2)
   Genes: PP4_15690

246. 3-oxoacid CoA-transferase (Succinyl-CoA: acetoacetate)
   Succinyl-CoA + Acetoacetate => Acetoacetyl-CoA + Succinate  (c 2)

247. 3-ketoacyl-CoA thiolase; Acetyl-CoA:acetyl-CoA C-acetyltransferase_c
   Acetoacetyl-CoA + CoA => 2 Acetyl-CoA  (c 2)
   Genes: PP4_36000 or PP4_37130

248. Glucosamine-1-phosphate N-acetyltransferase
   Acetyl-CoA + D-Glucosamine 1-phosphate => H+ + N-Acetyl-D-glucosamine 1-phosphate + CoA  (c 2)
   Genes: PP4_48520

249. UDP-N-acetylglucosamine diphosphorylase
   H+ + UTP + N-Acetyl-D-glucosamine 1-phosphate => Diphosphate + UDP-N-acetyl-D-glucosamine  (c 2)
   Genes: PP4_08470

250. UDP-N-acetylglucosamine 1-carboxyvinyltransferase
   UDP-N-acetyl-D-glucosamine + Phosphoenolpyruvate => UDP-N-acetyl-3-O-(1-carboxyvinyl)-D-glucosamine + Phosphate  (c 2)
   Genes: PP4_54320

251. UDP-N-acetylenolpyruvoylglucosamine reductase; UDP-N-acetylmuramate:NADP+ oxidoreductase
   H+ + UDP-N-acetyl-3-O-(1-carboxyvinyl)-D-glucosamine + NADPH => UDP-N-acetylmuramate + NADP+  (c 2)
   Genes: PP4_29570

252. UDP-N-acetylmuramoyl-L-alanine synthetase
   L-Alanine + UDP-N-acetylmuramate + ATP => H+ + ADP + UDP-N-acetylmuramoyl-L-alanine + Phosphate  (c 2)
   Genes: PP4_20440 or PP4_38840

253. UDP-N-acetylmuramoyl-L-alanyl-D-glutamate synthetase
   ATP + D-Glutamate + UDP-N-acetylmuramoyl-L-alanine => H+ + ADP + UDP-N-acetylmuramoyl-L-alanyl-D-glutamate + Phosphate  (c 2)
   Genes: PP4_06190 or PP4_08480

254. UDP-N-acetylmuramoyl-L-alanyl-D-glutamyl-meso-2,6-diaminopimelate synthetase
   ATP + Meso-2,6-Diaminoheptanedioate + UDP-N-acetylmuramoyl-L-alanyl-D-glutamate => H+ + UDP-N-acetylmuramoyl-L-alanyl-D-gamma-glutamyl-meso-2,6-diaminopimelate + ADP + Phosphate  (c 2)
   Genes: PP4_43440

255. UDP-N-acetylmuramoyl-L-alanyl-D-glutamyl-meso-2,6-diaminopimeloyl-D-alanyl-D-alanine synthetase
   D-Alanyl-D-alanine + UDP-N-acetylmuramoyl-L-alanyl-D-gamma-glutamyl-meso-2,6-diaminopimelate + ATP => H+ + ADP + UDP-N-acetylmuramoyl-L-alanyl-D-glutamyl-meso-2,6-diaminopimeloyl-D-alanyl-D-alanine + Phosphate  (c 2)
   Genes: PP4_06190

256. Phospho-N-acetylmuramoyl-pentapeptide-transferase (meso-2,6-diaminopimelate)
   UDP-N-acetylmuramoyl-L-alanyl-D-glutamyl-meso-2,6-diaminopimeloyl-D-alanyl-D-alanine + Undecaprenyl phosphate => UMP + Undecaprenyl-diphospho-N-acetylmuramoyl-L-alanyl-D-glutamyl-meso-2,6-diaminopimeloyl-D-alanyl-D-alanine  (c 2)
   Genes: (PP4_05460 and PP4_34910) or (PP4_34910 and PP4_51320) or (PP4_34910 and PP4_52900)

257. UMP kinase
   UMP + ATP => UDP + ADP  (c 2)
   Genes: PP4_22370 or PP4_38590

258. UDPMurAc(oyl-L-Ala-D-gamma-Glu-L-Lys-D-Ala-D-Ala):undecaprenyl-phosphate phospho-N-acetylmuramoyl-pentapeptide-transferase
   UMP + MurAc(oyl-L-Ala-D-gamma-Glu-L-Lys-D-Ala-D-Ala)-diphospho- undecaprenol-c0 => UDPMurAc(oyl-L-Ala-D-gamma-Glu-L-Lys-D-Ala-D-Ala)-c0 + Undecaprenylphosphate-c0  (c 2)
   Genes: PP4_08440

259. UDPMurAc(oyl-L-Ala-D-gamma-Glu-L-Lys-D-Ala-D-Ala):undecaprenyl-phosphate phospho-N-acetylmuramoyl-pentapeptide-transferase
   UDPMurAc(oyl-L-Ala-D-gamma-Glu-L-Lys-D-Ala-D-Ala)-c0 + Undecaprenylphosphate-c0 => UMP + MurAc(oyl-L-Ala-D-gamma-Glu-L-Lys-D-Ala-D-Ala)-diphospho- undecaprenol-c0  (c 2)
   Genes: PP4_08440

260. UDP-N-acetylmuramoyl-L-alanyl-gamma-D-glutamyl-meso-2,6-diaminopimeloyl-D-alanyl-D-alanine:undecaprenyl-phosphate phospho-N-acetylmuramoyl-pentapeptide-transferase
   UMP + Undecaprenyl-diphospho-N-acetylmuramoyl-L-alanyl-D-glutamyl-meso-2-6-diaminopimeloyl-D-alanyl-D-alanine-c0 => Undecaprenylphosphate-c0 + UDP-N-acetylmuramoyl-L-alanyl-D-glutamyl-6-carboxy-L-lysyl-D-alanyl- D-alanine-c0  (c 2)
   Genes: PP4_08340

261. UDP-N-acetylmuramoyl-L-alanyl-gamma-D-glutamyl-meso-2,6-diaminopimeloyl-D-alanyl-D-alanine:undecaprenyl-phosphate phospho-N-acetylmuramoyl-pentapeptide-transferase
   Undecaprenylphosphate-c0 + UDP-N-acetylmuramoyl-L-alanyl-D-glutamyl-6-carboxy-L-lysyl-D-alanyl- D-alanine-c0 => UMP + Undecaprenyl-diphospho-N-acetylmuramoyl-L-alanyl-D-glutamyl-meso-2-6-diaminopimeloyl-D-alanyl-D-alanine-c0  (c 2)
   Genes: PP4_05620

262. UDP-N-acetyl-D-glucosamine:undecaprenyl-phosphate N-acetyl-D-glucosamine phosphotransferase_c
   Undecaprenyl diphospho N-acetyl-glucosamine + UMP => UDP-N-acetyl-D-glucosamine + Undecaprenylphosphate-c0  (c 2)
   Genes: PP4_51180

263. UDP-N-acetylglucosamine-N-acetylmuramyl-(pentapeptide)pyrophosphoryl-undecaprenol N-acetylglucosamine transferase
   UDP-N-acetyl-D-glucosamine + Undecaprenyl-diphospho-N-acetylmuramoyl-L-alanyl-D-glutamyl-meso-2,6-diaminopimeloyl-D-alanyl-D-alanine => H+ + UDP + Undecaprenyl-diphospho-N-acetylmuramoyl-(N-acetylglucosamine)-L-ala-D-glu-meso-2,6-diaminopimeloyl-D-ala-D-ala  (c 2)
   Genes: PP4_08450

264. UDP-N-acetyl-D-glucosamine 2-epimerase
   UDP-N-acetyl-D-glucosamine + H2O => UDP + N-Acetyl-D-mannosamine-c0  (c 2)
   Genes: PP4_25010

265. phosphoenolpyruvate:N-acetyl-D-mannosamine C-(1-carboxyvinyl)transferase (phosphate-hydrolysing, 2-carboxy-2-oxoethyl-forming)
   N-Acetyl-D-mannosamine-c0 + Phosphoenolpyruvate + H2O => Neu5Ac-c0 + Phosphate  (c 2)
   Genes: PP4_36800

266. phosphoenolpyruvate:N-acetyl-D-mannosamine C-(1-carboxyvinyl)transferase (phosphate-hydrolysing, 2-carboxy-2-oxoethyl-forming)
   N-Acetyl-D-mannosamine-c0 + Phosphoenolpyruvate + H2O => N-Acetyl-alpha-neuraminate-c0 + Phosphate  (c 2)
   Genes: PP4_13920

267. phosphoenolpyruvate:N-acetyl-D-mannosamine C-(1-carboxyvinyl)transferase (phosphate-hydrolysing, 2-carboxy-2-oxoethyl-forming)
   N-Acetyl-D-mannosamine-c0 + Phosphoenolpyruvate + H2O => N-Acetyl-beta-neuraminate-c0 + Phosphate  (c 2)
   Genes: PP4_48150

268. N-acetyl-D-glucosamine 2-epimerase
   N-Acetyl-D-mannosamine-c0 => N-Acetyl-D-glucosamine  (c 2)
   Genes: PP4_11970

269. N-acetylglucosamine kinase
   N-Acetyl-D-glucosamine + ATP => H+ + N-Acetyl-D-glucosamine 6-phosphate + ADP  (c 2)
   Genes: PP4_53520

270. N-acetylglucosamine-6-phosphate deacetylase
   N-Acetyl-D-glucosamine 6-phosphate + H2O => D-Glucosamine 6-phosphate + Acetate  (c 2)
   Genes: PP4_44940

271. acetyl-CoA:D-glucosamine-6-phosphate N-acetyltransferase
   D-Glucosamine 6-phosphate + Acetyl-CoA => H+ + N-Acetyl-D-glucosamine 6-phosphate + CoA  (c 2)
   Genes: PP4_05630

272. N-Acetyl-D-glucosamine 1-phosphate 1,6-phosphomutase
   N-Acetyl-D-glucosamine 6-phosphate => N-Acetyl-D-glucosamine1-phosphate-c0  (c 2)
   Genes: PP4_14880 and PP4_14890

273. UTP:N-acetyl-alpha-D-glucosamine-1-phosphate uridylyltransferase_c
   UTP + N-Acetyl-D-glucosamine1-phosphate-c0 => Diphosphate + UDP-N-acetyl-D-glucosamine  (c 2)
   Genes: PP4_39480

274. UDP-N-acetyl-D-glucosamine 4-epimerase
   UDP-N-acetyl-D-glucosamine => UDP-N-acetyl-D-galactosamine-c0  (c 2)
   Genes: PP4_39690

275. UDP-N-acetyl-D-glucosamine 4-epimerase
   UDP-N-acetyl-D-galactosamine-c0 => UDP-N-acetyl-D-glucosamine  (c 2)
   Genes: PP4_39690

276. UDP-N-acetyl-D-glucosamine 2-epimerase
   UDP-N-acetyl-D-glucosamine => UDP-N-acetyl-D-mannosamine-c0  (c 2)
   Genes: PP4_39560

277. N-acetyl-D-mannosamine N-acetylmannosaminohydrolase
   UDP-N-acetyl-D-mannosamine-c0 + H2O => UDP + N-Acetyl-D-mannosamine-c0  (c 2)

278. N-acetyl-D-glucosamine 2-epimerase
   N-Acetyl-D-mannosamine-c0 => N-Acetyl-beta-D-glucosamine-c0  (c 2)
   Genes: PP4_19100

279. N-acetyl-D-glucosamine 2-epimerase
   N-Acetyl-beta-D-glucosamine-c0 => N-Acetyl-D-mannosamine-c0  (c 2)
   Genes: PP4_19100

280. UDP-N-acetyl-D-mannosamine:NAD+ 1-oxidoreductase_c
   UDP-N-acetyl-D-mannosamine-c0 + 2 NAD+ + H2O => 3 H+ + 2 NADH + UDP-N-acetyl-D-mannosaminouronate  (c 2)
   Genes: PP4_48580

281. UDP-N-acetyl-D-mannosamine:NAD+ 1-oxidoreductase_c
   3 H+ + 2 NADH + UDP-N-acetyl-D-mannosaminouronate => UDP-N-acetyl-D-mannosamine-c0 + 2 NAD+ + H2O  (c 2)
   Genes: PP4_48580

282. UDP-N-acetyl-D-glucosamine 2-epimerase
   UDP-N-acetyl-D-mannosamine-c0 => UDP-N-acetyl-D-glucosamine  (c 2)
   Genes: PP4_21000

283. UDP-N-acetyl-D-glucosamine:undecaprenyl-diphospho-N-acetylmuramoyl-L-alanyl-gamma-D-glutamyl-meso-2,6-diaminopimeloyl-D-alanyl-D-alanine 4-beta-N-acetylglucosaminlytransferase
   UDP-N-acetyl-D-glucosamine + Undecaprenyl-diphospho-N-acetylmuramoyl-L-alanyl-D-glutamyl-meso-2-6-diaminopimeloyl-D-alanyl-D-alanine-c0 => UDP + Undecaprenyl-diphospho-N-acetylmuramoyl--N-acetylglucosamine-L-ala-D-glu-meso-2-6-diaminopimeloyl-D-ala-D-ala-c0  (c 2)
   Genes: PP4_39560

284. glutamine synthetase, putative
   ATP + Ammonium + Undecaprenyl-diphospho-N-acetylmuramoyl--N-acetylglucosamine-L-ala-D-glu-meso-2-6-diaminopimeloyl-D-ala-D-ala-c0 => H+ + ADP + Phosphate + Undecaprenyl-diphospho-N-acetylmuramoyl-(N-acetylglucosamine)-L-alanyl-D-glutaminyl-meso-2,6-diaminopimeloyl-D-alanyl-D-alanine-c0  (c 2)

285. Peptidoglycan subunit synthesis_c
   Undecaprenyl-diphospho-N-acetylmuramoyl--N-acetylglucosamine-L-ala-D-glu-meso-2-6-diaminopimeloyl-D-ala-D-ala-c0 + Peptidoglycan polymer (n-1 subunits) => Bactoprenyl diphosphate-c0 + Peptidoglycan polymer (n subunits)  (c 2)
   Genes: PP4_38730

286. undecaprenyl-diphosphate phosphohydrolase
   Bactoprenyl diphosphate-c0 + H2O => 2 H+ + Undecaprenylphosphate-c0 + Phosphate  (c 2)
   Genes: PP4_08440

287. UDP-4-deoxy-4-formamido-L-arabinose:undecaprenyl-phosphate 4-deoxy-4-formamido-L-arabinosyltransferase
   H+ + UDP-L-Ara4FN-c0 + Undecaprenylphosphate-c0 => UDP + Undecaprenyl phosphate alpha-L-Ara4FN-c0  (c 2)
   Genes: PP4_48090

288. UDP-4-deoxy-4-formamido-L-arabinose:undecaprenyl-phosphate 4-deoxy-4-formamido-L-arabinosyltransferase
   UDP + Undecaprenyl phosphate alpha-L-Ara4FN-c0 => H+ + UDP-L-Ara4FN-c0 + Undecaprenylphosphate-c0  (c 2)
   Genes: PP4_27230 or PP4_48050 or PP4_51840

289. UDP-N-acetyl-D-glucosamine:undecaprenyl-phosphate N-acetyl-D-glucosamine phosphotransferase_c
   UDP-N-acetyl-D-glucosamine + Undecaprenylphosphate-c0 => Undecaprenyl diphospho N-acetyl-glucosamine + UMP  (c 2)
   Genes: PP4_08430

290. Peptidoglycan subunit synthesis_c
   Bactoprenyl diphosphate-c0 + Peptidoglycan polymer (n subunits) => Undecaprenyl-diphospho-N-acetylmuramoyl--N-acetylglucosamine-L-ala-D-glu-meso-2-6-diaminopimeloyl-D-ala-D-ala-c0 + Peptidoglycan polymer (n-1 subunits)  (c 2)
   Genes: PP4_12690 and PP4_52260

291. UDP-N-acetyl-D-glucosamine:undecaprenyl-diphospho-N-acetylmuramoyl-L-alanyl-gamma-D-glutamyl-meso-2,6-diaminopimeloyl-D-alanyl-D-alanine 4-beta-N-acetylglucosaminlytransferase
   UDP + Undecaprenyl-diphospho-N-acetylmuramoyl--N-acetylglucosamine-L-ala-D-glu-meso-2-6-diaminopimeloyl-D-ala-D-ala-c0 => UDP-N-acetyl-D-glucosamine + Undecaprenyl-diphospho-N-acetylmuramoyl-L-alanyl-D-glutamyl-meso-2-6-diaminopimeloyl-D-alanyl-D-alanine-c0  (c 2)
   Genes: PP4_39560

292. UDP-N-acetyl-D-glucosamine:N-acetyl-alpha-D-muramyl(oyl-L-Ala-gamma-D-Glu-L-Lys-D-Ala-D-Ala)-diphosphoundecaprenol 4-beta-N-acetylglucosaminlytransferase
   UDP-N-acetyl-D-glucosamine + MurAc(oyl-L-Ala-D-gamma-Glu-L-Lys-D-Ala-D-Ala)-diphospho- undecaprenol-c0 => UDP + Undecaprenyl-diphospho-N-acetylmuramoyl-(N-acetylglucosamine)-L-alanyl-gamma-D-glutamyl-L-lysyl-D-alanyl-D-alanine-c0  (c 2)
   Genes: PP4_02310 or PP4_06170 or PP4_12200 or PP4_18840 or PP4_18980 or PP4_20470 or PP4_20680 or PP4_20800 or PP4_21020 or PP4_21770 or PP4_23950 or PP4_25230 or PP4_27230 or PP4_31370 or PP4_31580 or PP4_32550 or PP4_42310 or PP4_45650 or PP4_48050 or PP4_51260 or PP4_51840 or PP4_53430

293. Undecaprenyl-diphospho-N-acetylmuramoyl-(N-acetylglucosamine)-L-alanyl-gamma-D-glutamyl-L-lysyl-D-alanyl-D-alanine:ammonia ligase (ADP-forming)_c
   ATP + Undecaprenyl-diphospho-N-acetylmuramoyl-(N-acetylglucosamine)-L-alanyl-gamma-D-glutamyl-L-lysyl-D-alanyl-D-alanine-c0 + Ammonium => H+ + ADP + Undecaprenyl-diphospho-N-acetylmuramoyl-(N-acetylglucosamine)-L-alanyl-D-isoglutaminyl-L-lysyl-D-alanyl-D-alanine + Phosphate  (c 2)
   Genes: PP4_41920

294. UDP-N-acetyl-D-glucosamine:N-acetyl-alpha-D-muramyl(oyl-L-Ala-gamma-D-Glu-L-Lys-D-Ala-D-Ala)-diphosphoundecaprenol 4-beta-N-acetylglucosaminlytransferase
   UDP + Undecaprenyl-diphospho-N-acetylmuramoyl-(N-acetylglucosamine)-L-alanyl-gamma-D-glutamyl-L-lysyl-D-alanyl-D-alanine-c0 => UDP-N-acetyl-D-glucosamine + MurAc(oyl-L-Ala-D-gamma-Glu-L-Lys-D-Ala-D-Ala)-diphospho- undecaprenol-c0  (c 2)
   Genes: PP4_02310 or PP4_06170 or PP4_12200 or PP4_18840 or PP4_18980 or PP4_20470 or PP4_20680 or PP4_20800 or PP4_21020 or PP4_21770 or PP4_23950 or PP4_25230 or PP4_27230 or PP4_31370 or PP4_31580 or PP4_32550 or PP4_42310 or PP4_45650 or PP4_48050 or PP4_51260 or PP4_51840 or PP4_53430

295. (R)-3-Hydroxytetradecanoly-[acyl-carrier-protein]:UDP-N-acetyl-glucosamine 3-O-(3-hydroxytetradecanoyl)transferase
   UDP-N-acetyl-D-glucosamine + (R)-3-Hydroxytetradecanoyl-[acyl-carrier-protein]-c0 => UDP-3-O-(beta-hydroxymyristoyl)-N-acetylglucosamine-c0 + ACP-c0  (c 2)
   Genes: PP4_37040

296. UDP-3-O-[(3R)-3-hydroxymyristoyl]-N-acetylglucosamine amidohydrolase
   UDP-3-O-(beta-hydroxymyristoyl)-N-acetylglucosamine-c0 + H2O => UDP-3-O-(beta-hydroxymyristoyl)-D-glucosamine-c0 + Acetate  (c 2)

297. (3R)-3-hydroxymyristoyl-[acyl-carrier protein]:UDP-3-O-[(3R)-3-hydroxymyristoyl]-alpha-D-glucosamine N-acetyltransferase
   UDP-3-O-(beta-hydroxymyristoyl)-D-glucosamine-c0 + (R)-3-Hydroxytetradecanoyl-[acyl-carrier-protein]-c0 => H+ + UDP-2,3-bis(3-hydroxytetradecanoyl)glucosamine-c0 + ACP-c0  (c 2)
   Genes: PP4_41640

298. UDP-2,3-bis[(3R)-3-hydroxymyristoyl]-alpha-D-glucosamine 2,3-bis[(3R)-3-hydroxymyristoyl]-beta-D-glucosaminyl 1-phosphate phosphohydrolase
   UDP-2,3-bis(3-hydroxytetradecanoyl)glucosamine-c0 + H2O => 2 H+ + UMP + Lipid X-c0  (c 2)
   Genes: PP4_39640

299. UDP-2,3-bis(3-hydroxytetradecanoyl)glucosamine:2,3-bis-(3-hydroxytetradecanoyl)-alpha-D-glucosaminyl-1-phosphate 2,3-bis(3-hydroxytetradecanoyl)-glucosaminyltransferase
   UDP-2,3-bis(3-hydroxytetradecanoyl)glucosamine-c0 + Lipid X-c0 => UDP + Lipid A disaccharide-c0  (c 2)
   Genes: PP4_08430

300. ATP:2,3,2',3'-tetrakis(3-hydroxytetradecanoyl)-D-glucosaminyl-beta-D-1,6-glucosaminyl-alpha-phosphate 4-O'-phosphotransferase
   ATP + Lipid A disaccharide-c0 => H+ + ADP + Lipid IV(A)-c0  (c 2)
   Genes: PP4_49910

301. CMP-3-deoxy-D-manno-oct-2-ulosonate:lipid IVA 3-deoxy-D-manno-oct-2-ulosonate transferase
   CMP-KDO-c0 + Lipid IV(A)-c0 => H+ + KDO-lipid IV(A)-c0 + CMP  (c 2)
   Genes: PP4_17210 or PP4_33600 or PP4_43690 or PP4_44150

302. CMP-3-deoxy-D-manno-oct-2-ulosonate:(KDO)-lipid IVA 3-deoxy-D-manno-oct-2-ulosonate transferase
   KDO-lipid IV(A)-c0 + CMP-KDO-c0 => H+ + CMP + kdo2-lipid iva-c0  (c 2)
   Genes: PP4_02310 or PP4_11950 or PP4_20470 or PP4_20680 or PP4_21020 or PP4_21770 or PP4_22250 or PP4_25230 or PP4_31370 or PP4_32590 or PP4_42310 or PP4_45650 or PP4_51260

303. R05146_c
   kdo2-lipid iva-c0 + Dodecanoyl-ACP-c0 => ACP-c0 + Lauroyl-KDO2-lipid IV(A)  (c 2)
   Genes: PP4_08600 or PP4_40990

304. Malonyl-CoA:[acyl-carrier-protein] S-malonyltransferase
   Malonyl CoA + ACP-c0 => CoA + Malonyl-acyl-carrierprotein--c0  (c 2)
   Genes: PP4_53080

305. 3-oxoacyl-[acyl-carrier-protein] synthase (n-C12:1)
   H+ + Malonyl-acyl-carrierprotein--c0 + cis-dec-3-enoyl-[acyl-carrier protein]-c0 => CO2 + ACP-c0 + 3-oxo-cis-dodec-5-enoyl-[acyl-carrier protein]-c0  (c 2)
   Genes: PP4_15830 or PP4_38720

306. 3-oxoacyl-[acyl-carrier-protein] reductase (n-C12:1)
   H+ + NADPH + 3-oxo-cis-dodec-5-enoyl-[acyl-carrier protein]-c0 => NADP+ + (R)-3-hydroxy-cis-dodec-5-enoyl-[acyl-carrier protein]-c0  (c 2)
   Genes: PP4_38740

307. 3-hydroxyacyl-[acyl-carrier-protein] dehydratase (n-C12:1)
   (R)-3-hydroxy-cis-dodec-5-enoyl-[acyl-carrier protein]-c0 => H2O + trans-3-cis-5-dodecenoyl-[acyl-carrier protein]-c0  (c 2)
   Genes: PP4_15840 or PP4_41650

308. enoyl-[acyl-carrier-protein] reductase (NADH) (n-C12:1)
   H+ + NADH + trans-3-cis-5-dodecenoyl-[acyl-carrier protein]-c0 => NAD+ + cis-dodec-5-enoyl-[acyl-carrier protein]-c0  (c 2)
   Genes: PP4_10920 or PP4_12390 or PP4_30330

309. 3-oxoacyl-[acyl-carrier-protein] synthase (n-C14:1)
   H+ + Malonyl-acyl-carrierprotein--c0 + cis-dodec-5-enoyl-[acyl-carrier protein]-c0 => CO2 + ACP-c0 + 3-oxo-cis-myristol-7-eoyl-[acyl-carrier protein]-c0  (c 2)
   Genes: PP4_15830 or PP4_38720

310. 3-oxoacyl-[acyl-carrier-protein] reductase (n-C14:1)
   H+ + NADPH + 3-oxo-cis-myristol-7-eoyl-[acyl-carrier protein]-c0 => NADP+ + (R)-3-hydroxy-cis-myristol-7-eoyl-[acyl-carrier protein]-c0  (c 2)
   Genes: PP4_38740

311. 3-hydroxyacyl-[acyl-carrier-protein] dehydratase (n-C14:1)
   (R)-3-hydroxy-cis-myristol-7-eoyl-[acyl-carrier protein]-c0 => H2O + trans-3-cis-7-myristoleoyl-[acyl-carrier protein]-c0  (c 2)
   Genes: PP4_15840 or PP4_41650

312. enoyl-[acyl-carrier-protein] reductase (NADH) (n-C14:1)
   H+ + NADH + trans-3-cis-7-myristoleoyl-[acyl-carrier protein]-c0 => Tetradecenoyl-ACP-c0 + NAD+  (c 2)
   Genes: PP4_10920 or PP4_12390 or PP4_30330

313. 3-oxoacyl-[acyl-carrier-protein] synthase (n-C16:1)
   H+ + Tetradecenoyl-ACP-c0 + Malonyl-acyl-carrierprotein--c0 => CO2 + ACP-c0 + 3-oxo-cis-palm-9-eoyl-[acyl-carrier protein]-c0  (c 2)
   Genes: PP4_15830 or PP4_38720

314. 3-oxoacyl-[acyl-carrier-protein] reductase (n-C16:1)
   H+ + NADPH + 3-oxo-cis-palm-9-eoyl-[acyl-carrier protein]-c0 => NADP+ + (R)-3-hydroxy-cis-palm-9-eoyl-[acyl-carrier protein]-c0  (c 2)
   Genes: PP4_38740

315. 3-hydroxyacyl-[acyl-carrier-protein] dehydratase (n-C16:1)
   (R)-3-hydroxy-cis-palm-9-eoyl-[acyl-carrier protein]-c0 => H2O + trans-3-cis-9-palmitoleoyl-[acyl-carrier protein]-c0  (c 2)
   Genes: PP4_15840 or PP4_41650

316. enoyl-[acyl-carrier-protein] reductase (NADH) (n-C16:1)
   H+ + NADH + trans-3-cis-9-palmitoleoyl-[acyl-carrier protein]-c0 => Hexadecenoyl-ACP-c0 + NAD+  (c 2)
   Genes: PP4_10920 or PP4_12390 or PP4_30330

317. 3-oxoacyl-[acyl-carrier-protein] synthase (n-C18:1)
   H+ + Hexadecenoyl-ACP-c0 + Malonyl-acyl-carrierprotein--c0 => CO2 + ACP-c0 + 3-oxo-cis-vacc-11-enoyl-[acyl-carrier protein]-c0  (c 2)
   Genes: PP4_15280

318. 3-oxoacyl-[acyl-carrier-protein] reductase (n-C18:1)
   H+ + NADPH + 3-oxo-cis-vacc-11-enoyl-[acyl-carrier protein]-c0 => NADP+ + (R)-3-hydroxy-cis-vacc-11-enoyl-[acyl-carrier protein]-c0  (c 2)
   Genes: PP4_15830 or PP4_38720

319. 3-hydroxyacyl-[acyl-carrier-protein] dehydratase (n-C18:1)
   (R)-3-hydroxy-cis-vacc-11-enoyl-[acyl-carrier protein]-c0 => H2O + trans-3-cis-11-vacceoyl-[acyl-carrier protein]-c0  (c 2)
   Genes: PP4_15840 or PP4_41650

320. enoyl-[acyl-carrier-protein] reductase (NADH) (n-C18:1)
   H+ + NADH + trans-3-cis-11-vacceoyl-[acyl-carrier protein]-c0 => Octadecenoyl-ACP-c0 + NAD+  (c 2)
   Genes: PP4_10920 or PP4_12390 or PP4_30330

321. 1-octadec-7-enoyl-sn-glycerol 3-phosphate O-acyltransferase (n-C18:1)
   Octadecenoyl-ACP-c0 + 1-octadec-11-enoyl-sn-glycerol 3-phosphate-c0 => 1,2-dioctadec-11-enoyl-sn-glycerol 3-phosphate + ACP-c0  (c 2)
   Genes: PP4_17050 or PP4_17080

322. myristate-[acyl-carrier-protein] ligase
   ATP + Tetradecanoate (n-C14:0) + ACP-c0 => H+ + Diphosphate + AMP + Myristoyl-ACP-c0  (c 2)
   Genes: PP4_15280

323. R08159
   Myristoyl-ACP-c0 + H2O => H+ + Tetradecanoate (n-C14:0) + ACP-c0  (c 2)

324. Fatty acid  CoA ligase  tetradecanoate
   ATP + Tetradecanoate (n-C14:0) + CoA => Diphosphate + Tetradecanoyl-CoA (n-C14:0CoA) + AMP  (c 2)
   Genes: PP4_12700 or PP4_12710

325. Acyl-CoA dehydrogenase (tetradecanoyl-CoA)
   Tetradecanoyl-CoA (n-C14:0CoA) + NAD+ => H+ + NADH + Trans-Tetradec-2-enoyl-CoA  (c 2)
   Genes: PP4_19770 or PP4_22780 or PP4_26580 or PP4_27080 or PP4_38960 or PP4_50130

326. trans-Tetradec-2-enoyl-CoA reductase
   H+ + Trans-Tetradec-2-enoyl-CoA + NADPH => Tetradecanoyl-CoA (n-C14:0CoA) + NADP+  (c 2)
   Genes: PP4_03990 or PP4_04010 or PP4_22780 or PP4_35720 or PP4_50130

327. Acyl-CoA dehydrogenase (tetradecanoyl-CoA)
   Tetradecanoyl-CoA (n-C14:0CoA) + FAD => Trans-Tetradec-2-enoyl-CoA + FADH2  (c 2)
   Genes: PP4_20970

328. Acyl-CoA dehydrogenase (tetradecanoyl-CoA)
   H+ + NADH + Trans-Tetradec-2-enoyl-CoA => Tetradecanoyl-CoA (n-C14:0CoA) + NAD+  (c 2)
   Genes: PP4_19770 or PP4_22780 or PP4_26580 or PP4_27080 or PP4_38960 or PP4_50130

329. Fatty-acid-CoA thioesterase (tetradecanoate)
   Tetradecanoyl-CoA (n-C14:0CoA) + H2O => H+ + Tetradecanoate (n-C14:0) + CoA  (c 2)
   Genes: PP4_47440

330. aldehyde dehydrogenase [NAD(P)+]
   2 H+ + NADH + Tetradecanoate (n-C14:0) => tetradecanal-c0 + NAD+ + H2O  (c 2)
   Genes: PP4_02310 or PP4_06170 or PP4_12200 or PP4_18840 or PP4_18980 or PP4_20470 or PP4_20680 or PP4_20800 or PP4_21020 or PP4_21770 or PP4_23950 or PP4_25230 or PP4_31370 or PP4_31410 or PP4_31580 or PP4_32550 or PP4_42310 or PP4_45650 or PP4_51260 or PP4_53430

331. aldehyde dehydrogenase [NAD(P)+]
   tetradecanal-c0 + NAD+ + H2O => 2 H+ + NADH + Tetradecanoate (n-C14:0)  (c 2)
   Genes: PP4_02310 or PP4_06170 or PP4_12200 or PP4_18840 or PP4_18980 or PP4_20470 or PP4_20680 or PP4_20800 or PP4_21020 or PP4_21770 or PP4_23950 or PP4_25230 or PP4_31370 or PP4_31410 or PP4_31580 or PP4_32550 or PP4_42310 or PP4_45650 or PP4_51260 or PP4_53430

332. Lysophospholipase L2 (2-acylglycerophosphoethanolamine, n-C14:0)_c
   H+ + Tetradecanoate (n-C14:0) + Glycerophosphoethanolamine => 2-Acyl-sn-glycero-3-phosphoethanolamine tetradecanoyl + H2O  (c 2)
   Genes: PP4_15840 or PP4_41650

333. Lysophospholipase L2 (2-acylglycerophosphoethanolamine, n-C14:0)_c
   2-Acyl-sn-glycero-3-phosphoethanolamine tetradecanoyl + H2O => H+ + Tetradecanoate (n-C14:0) + Glycerophosphoethanolamine  (c 2)
   Genes: PP4_40930

334. Lysophospholipase L1 (2-acylglycerophosphoethanolamine, n-C14:0) (periplasm)_c
   H+ + Tetradecanoate (n-C14:0) + Glycerophosphoethanolamine => H2O + 1-Acyl-sn-glycero-3-phosphoethanolamine tetradecanoyl  (c 2)
   Genes: PP4_20600

335. Lysophospholipase L1 (2-acylglycerophosphoethanolamine, n-C14:0) (periplasm)_c
   H2O + 1-Acyl-sn-glycero-3-phosphoethanolamine tetradecanoyl => H+ + Tetradecanoate (n-C14:0) + Glycerophosphoethanolamine  (c 2)
   Genes: PP4_47440

336. Lysophospholipase L2 (2-acylglycerophosphoglycerol, n-C14:0)_c
   H+ + Glycerophosphoglycerol + Tetradecanoate (n-C14:0) => 2-Acyl-sn-glycero-3-phosphoglycerol tetradecanoyl + H2O  (c 2)
   Genes: PP4_20600

337. Lysophospholipase L2 (2-acylglycerophosphoglycerol, n-C14:0)_c
   2-Acyl-sn-glycero-3-phosphoglycerol tetradecanoyl + H2O => H+ + Glycerophosphoglycerol + Tetradecanoate (n-C14:0)  (c 2)
   Genes: PP4_20600

338. Glycerophosphodiester phosphodiesterase (Glycerophosphoglycerol)
   Glycerophosphoglycerol + H2O => H+ + Glycerol 3-phosphate + Glycerol  (c 2)
   Genes: PP4_05630

339. Acyl-phosphate:glycerol-3-phosphate acyltransferase (C12:0)
   Glycerol 3-phosphate + Dodecanoly-phosphate (n-C12:0) => H+ + 1-dodecanoyl-sn-glycerol 3-phosphate + Phosphate  (c 2)
   Genes: PP4_04240

340. 1-tetradecanoyl-sn-glycerol 3-phosphate O-acyltransferase (n-C12:0)
   1-dodecanoyl-sn-glycerol 3-phosphate + Dodecanoyl-ACP (n-C12:0ACP) => Acyl carrier protein + 1,2-didodecanoyl-sn-glycerol 3-phosphate  (c 2)
   Genes: PP4_00500 or PP4_39350

341. Acyl-[acyl-carrier-protein] synthetase  (n-C14:1)
   Tetradecenoate (n-C14:1) + ATP + Acyl carrier protein => Diphosphate + Cis-tetradec-7-enoyl-[acyl-carrier protein] (n-C14:1) + AMP  (c 2)
   Genes: PP4_38730

342. Acyl-(acyl carrier protein):phosphate acyltransferase (C14:1)
   H+ + Cis-tetradec-7-enoyl-[acyl-carrier protein] (n-C14:1) + Phosphate => Acyl carrier protein + Tetradecanoyl-phosphate (n-C14:1)  (c 2)
   Genes: PP4_38730 or (PP4_38730 and PP4_38760)

343. Acyl-phosphate:glycerol-3-phosphate acyltransferase (C14:1)
   Glycerol 3-phosphate + Tetradecanoyl-phosphate (n-C14:1) => H+ + Phosphate + 1-tetradec-7-enoyl-sn-glycerol 3-phosphate  (c 2)
   Genes: PP4_04240

344. 1-tetradec-7-enoyl-sn-glycerol 3-phosphate O-acyltransferase (n-C14:1)
   Cis-tetradec-7-enoyl-[acyl-carrier protein] (n-C14:1) + 1-tetradec-7-enoyl-sn-glycerol 3-phosphate => Acyl carrier protein + 1,2-ditetradec-7-enoyl-sn-glycerol 3-phosphate  (c 2)
   Genes: PP4_00500 or PP4_39350

345. Acyl-[acyl-carrier-protein] synthetase  (n-C16:1)
   Hexadecenoate (n-C16:1) + ATP + Acyl carrier protein => Diphosphate + AMP + Cis-hexadec-9-enoyl-[acyl-carrier protein] (n-C16:1)  (c 2)
   Genes: PP4_38730

346. 2 acyl acyl carrier protein glycerophospho glycerol acyltransferase  n C160
   2-Acyl-sn-glycero-3-phosphoglycerol (n-C16:1) + Cis-hexadec-9-enoyl-[acyl-carrier protein] (n-C16:1) => Phosphatidylglycerol (dihexadec-9-enoyl, n-C16:1) + Acyl carrier protein  (c 2)
   Genes: PP4_40740

347. Acyl-[acyl-carrier-protein] synthetase  (n-C12:0)
   ATP + Dodecanoate (n-C12:0) + Acyl carrier protein => Diphosphate + Dodecanoyl-ACP (n-C12:0ACP) + AMP  (c 2)
   Genes: PP4_38730

348. Acyl-(acyl carrier protein):phosphate acyltransferase (C12:0)
   H+ + Dodecanoyl-ACP (n-C12:0ACP) + Phosphate => Acyl carrier protein + Dodecanoly-phosphate (n-C12:0)  (c 2)
   Genes: PP4_38730 or (PP4_38730 and PP4_38760)

349. Acyl-[acyl-carrier-protein] synthetase  (n-C8:0)
   ATP + Acyl carrier protein + Octanoate (n-C8:0) => Diphosphate + AMP + Octanoyl-ACP (n-C8:0ACP)  (c 2)
   Genes: none (spontaneous)

350. Fatty-acyl-ACP hydrolase
   H2O + Octanoyl-ACP (n-C8:0ACP) => H+ + Acyl carrier protein + Octanoate (n-C8:0)  (c 2)
   Genes: PP4_47440

351. Malonyl-CoA-ACP transacylase
   Malonyl CoA + Acyl carrier protein => CoA + Malonyl-[acyl-carrier protein]  (c 2)

352. Fatty acid biosynthesis (n-C14:1)
   2 H+ + Dodecanoyl-ACP (n-C12:0ACP) + NADPH + Malonyl-[acyl-carrier protein] => CO2 + Cis-tetradec-7-enoyl-[acyl-carrier protein] (n-C14:1) + NADP+ + Acyl carrier protein + H2O  (c 2)
   Genes: PP4_50250

353. Fatty-acyl-ACP hydrolase
   Cis-tetradec-7-enoyl-[acyl-carrier protein] (n-C14:1) + H2O => H+ + Tetradecenoate (n-C14:1) + Acyl carrier protein  (c 2)
   Genes: PP4_08950

354. Fatty acid  CoA ligase  tetradecenoate
   Tetradecenoate (n-C14:1) + ATP + CoA => Diphosphate + Tetradecenoyl-CoA (n-C14:1CoA) + AMP  (c 2)
   Genes: PP4_12700 or PP4_12710 or PP4_26980 or PP4_27070

355. Acyl CoA dehydrogenase  cis tetradec 7 enoyl CoA
   FAD + Tetradecenoyl-CoA (n-C14:1CoA) => FADH2 + Trans cis tetradeca 2 7 dienoyl CoA  (c 2)
   Genes: PP4_38960

356. Acyl CoA dehydrogenase  cis tetradec 7 enoyl CoA
   FADH2 + Trans cis tetradeca 2 7 dienoyl CoA => FAD + Tetradecenoyl-CoA (n-C14:1CoA)  (c 2)
   Genes: PP4_38960

357. 3-cis-2-trans-enoyl-CoA isomerase
   Tetradecenoyl-CoA (n-C14:1CoA) => Trans-Tetradec-2-enoyl-CoA  (c 2)
   Genes: PP4_20960 or PP4_37140

358. Acyl-CoA dehydrogenase (tetradecanoyl-CoA)
   Trans-Tetradec-2-enoyl-CoA + FADH2 => Tetradecanoyl-CoA (n-C14:0CoA) + FAD  (c 2)
   Genes: PP4_20970

359. Tetradecanoyl-CoA:(acceptor) 2,3-oxidoreductase
   H+ + Tetradecanoyl-CoA (n-C14:0CoA) + FAD-c0 => Trans-Tetradec-2-enoyl-CoA + FADH2  (c 2)
   Genes: PP4_11920 or PP4_42320

360. 3-cis-2-trans-enoyl-CoA isomerase
   Trans-Tetradec-2-enoyl-CoA => Tetradecenoyl-CoA (n-C14:1CoA)  (c 2)
   Genes: PP4_20960 or PP4_37140

361. Fatty-acid-CoA thioesterase (tetradecenoate)
   Tetradecenoyl-CoA (n-C14:1CoA) + H2O => H+ + Tetradecenoate (n-C14:1) + CoA  (c 2)
   Genes: PP4_04510 or PP4_47440

362. Cis trans enoyl CoA isomerase  cis tetradec 2 enoyl CoA
   Trans-Tetradec-2-enoyl-CoA => Cis tetradec 2 enoyl CoATetradecenoyl CoA n C141 2Z CoA  (c 2)
   Genes: PP4_40000

363. Cis trans enoyl CoA isomerase  cis tetradec 2 enoyl CoA
   Cis tetradec 2 enoyl CoATetradecenoyl CoA n C141 2Z CoA => Trans-Tetradec-2-enoyl-CoA  (c 2)
   Genes: PP4_41580

364. 3-hydroxyacyl-CoA dehydratase (3-hydroxytetradecanoyl-CoA)
   Trans-Tetradec-2-enoyl-CoA + H2O => (S)-3-Hydroxytetradecanoyl-CoA  (c 2)
   Genes: PP4_20960 or PP4_35980 or PP4_37140

365. 3-hydroxyacyl-CoA dehydratase (3-hydroxytetradecanoyl-CoA)
   (S)-3-Hydroxytetradecanoyl-CoA => Trans-Tetradec-2-enoyl-CoA + H2O  (c 2)
   Genes: PP4_20960 or PP4_35980 or PP4_37140

366. 3 hydroxyacyl Coa dehydratase   3R  3 hydroxytetradecanoyl CoA
   Trans-Tetradec-2-enoyl-CoA + H2O => (R)-3-hydroxytetradecanoyl-coa  (c 2)
   Genes: PP4_48840

367. 3 hydroxyacyl Coa dehydratase   3R  3 hydroxytetradecanoyl CoA
   (R)-3-hydroxytetradecanoyl-coa => Trans-Tetradec-2-enoyl-CoA + H2O  (c 2)
   Genes: PP4_48840

368. Tetradecanoyl-CoA:(acceptor) 2,3-oxidoreductase
   Trans-Tetradec-2-enoyl-CoA + FADH2 => H+ + Tetradecanoyl-CoA (n-C14:0CoA) + FAD-c0  (c 2)
   Genes: PP4_33760

369. acyl-CoA oxidase
   Tetradecanoyl-CoA (n-C14:0CoA) + O2 => Trans-Tetradec-2-enoyl-CoA + Hydrogen peroxide  (c 2)
   Genes: PP4_01520

370. myristoyl-glycerol-3-phosphate O-acyltransferase
   Tetradecanoyl-CoA (n-C14:0CoA) + Glycerol 3-phosphate => CoA + 1-tetradecanoyl-sn-glycerol 3-phosphate-c0  (c 2)
   Genes: PP4_41920

371. myristoyl-1-acylglycerol-3-phosphate O-acyltransferase
   H+ + Tetradecanoyl-CoA (n-C14:0CoA) + 1-tetradecanoyl-sn-glycerol 3-phosphate-c0 => CoA + 1,2-ditetradecanoyl-sn-glycerol 3-phosphate-c0  (c 2)
   Genes: PP4_00500